One carbon pool by folate in an organism or community that the file does not name
Subsystem of BIN_15_SEED_model (celawson87/reverseEcology), a genome-scale metabolic model of an organism or community that the file does not name. It holds 3 reactions and 3 genes.
The model file names no subsystems; reactions are grouped by the subsystem or pathway that their identifiers have in BiGG, VMH, KEGG or MetaCyc, so a group may be only a fragment of its pathway.

reaction | equation | compartment | EC | gene rule | PMID
rxn00690_c0: Formate:tetrahydrofolate ligase (ADP-forming) | ATP + Tetrahydrofolate + Formate <=> 10-Formyltetrahydrofolate + Phosphate + ADP | cytosol_0 | 3.5.4.9 | kb|g.261670.CDS.1085 or kb|g.261670.CDS.1084 | -
rxn01211_c0: 5,10-Methenyltetrahydrofolate 5-hydrolase(decyclizing) | H2O + 5-10-Methenyltetrahydrofolate <=> 10-Formyltetrahydrofolate + H+ | cytosol_0 | 3.5.4.9 | (kb|g.261670.CDS.843 and kb|g.261670.CDS.843) or (kb|g.261670.CDS.1085 or kb|g.261670.CDS.1084) | -
rxn00907_c0: 5,10-methylenetetrahydrofolate:NADP+ oxidoreductase | NADP + 5-10-Methylenetetrahydrofolate <=> 5-10-Methenyltetrahydrofolate + NADPH | cytosol_0 | 1.5.1.5 | kb|g.261670.CDS.843 and kb|g.261670.CDS.843 | -